MetaCyc:4-amino-2-methyl-5-diphosphomethylpyrimidine biosynthesis I in an organism or community that the file does not name
Subsystem of Model Exported from COBRA Toolbox (emilpaulitz/PCM), a genome-scale metabolic model of an organism or community that the file does not name. It holds 3 reactions and 1 gene.

- 5-Aminoimidazole ribonucleotide + S-Adenosylmethionine + 1.45132 prot_O82392 -> Formate + L-Methionine + H+, proton + CO + 4-Amino-2-methyl-5-(phosphooxymethyl)pyrimidine + 5'-Deoxyadenosine in the chloroplast. 5-amino-1-(5-phospho-D-ribosyl)imidazole formate-lyase (decarboxylating, 4-amino-2-methyl-5-phosphomethylpyrimidine-forming) (EC 4.1.99.17), encoded by At2g29630.
- Formate + L-Methionine + H+, proton + CO + 4-Amino-2-methyl-5-(phosphooxymethyl)pyrimidine + 5'-Deoxyadenosine + 0.991049 prot_O82392 -> 5-Aminoimidazole ribonucleotide + S-Adenosylmethionine in the chloroplast. 5-amino-1-(5-phospho-D-ribosyl)imidazole formate-lyase (decarboxylating, 4-amino-2-methyl-5-phosphomethylpyrimidine-forming) (reversible) (EC 4.1.99.17), encoded by At2g29630.
- Adenosine 5-triphosphate + 4-Amino-2-methyl-5-(phosphooxymethyl)pyrimidine + 0.448082 prot_standard -> Adenosine 5-diphosphate + 2 H+, proton + 4-Amino-5-hydroxymethyl-2-methylpyrimidine diphosphate in the chloroplast. ATP:4-amino-2-methyl-5-phosphomethylpyrimidine phosphotransferase (EC 2.7.4.7), no gene assigned. Imported from aragem model, gpr from Uniprot